Purine and Pyrimidine Biosynthesis in an organism or community that the file does not name
Subsystem of E. coli iJR904 (bioasp/meneco-pp), a genome-scale metabolic model of an organism or community that the file does not name. It holds 11 reactions.
The model file names no subsystems; reactions are grouped by the subsystem or pathway that their identifiers have in BiGG, VMH, KEGG or MetaCyc, so a group may be only a fragment of its pathway.

1. CTP synthase (glutamine), EC 6.3.4.2
   ATP C10H12N5O13P3 + gln-L + H2O + UTP C9H11N2O15P3 -> ADP C10H12N5O10P2 + 2 H+ + glu-L + CTP C9H12N3O14P3 + Phosphate  (cytosol)

2. Dihydroorotic acid (menaquinone-8)
   (S)-Dihydroorotate + Menaquinone 8 -> Menaquinol 8 + Orotate C5H3N2O4  (cytosol)

3. Dihydroorotase, EC 3.5.2.3
   (S)-Dihydroorotate + H2O <-> H+ + N-Carbamoyl-L-aspartate  (cytosol)

4. GMP reductase, EC 1.7.1.7
   GMP C10H12N5O8P + 2 H+ + NADPH -> IMP C10H11N4O8P + NADP+ + Ammonium  (cytosol)

5. IMP cyclohydrolase, EC 2.1.2.3, 3.5.4.10
   H2O + IMP C10H11N4O8P <-> 5-Formamido-1-(5-phospho-D-ribosyl)imidazole-4-carboxamide  (cytosol)

6. Orotidine-5'-phosphate decarboxylase, EC 4.1.1.23
   H+ + Orotidine 5'-phosphate -> CO2 + UMP C9H11N2O9P  (cytosol)

7. Phosphoribosylglycinamide synthase, EC 6.3.4.13
   ATP C10H12N5O13P3 + Glycine + 5-Phospho-beta-D-ribosylamine <-> ADP C10H12N5O10P2 + H+ + N1-(5-Phospho-D-ribosyl)glycinamide + Phosphate  (cytosol)

8. Phosphoribosylglycinamide formyltransferase, EC 2.1.2.2
   10-Formyltetrahydrofolate + N1-(5-Phospho-D-ribosyl)glycinamide <-> N2-Formyl-N1-(5-phospho-D-ribosyl)glycinamide + H+ + 5,6,7,8-Tetrahydrofolate  (cytosol)

9. Phosphoribosylformylglycinamidine synthase, EC 6.3.5.3
   ATP C10H12N5O13P3 + N2-Formyl-N1-(5-phospho-D-ribosyl)glycinamide + gln-L + H2O -> ADP C10H12N5O10P2 + H+ + glu-L + Phosphate + 2-(Formamido)-N1-(5-phospho-D-ribosyl)acetamidine  (cytosol)

10. GAR transformylase-T, EC 2.1.2, 2.1.2.-
   ATP C10H12N5O13P3 + Formate + N1-(5-Phospho-D-ribosyl)glycinamide -> N2-Formyl-N1-(5-phospho-D-ribosyl)glycinamide + ADP C10H12N5O10P2 + H+ + Phosphate  (cytosol)

11. Phosphoribosylaminoimidazolesuccinocarboxamide synthase, EC 6.3.2.6
   5-amino-1-(5-phospho-D-ribosyl)imidazole-4-carboxylate + asp-L + ATP C10H12N5O13P3 -> ADP C10H12N5O10P2 + H+ + Phosphate + (S)-2-[5-Amino-1-(5-phospho-D-ribosyl)imidazole-4-carboxamido]succinate  (cytosol)